E3M09 (sirno/niche_expansion_data): Phosphate and sulfur
Organism: an organism or community that the file does not name
3 reactions.
The model file names no subsystems; reactions are grouped by the subsystem or pathway that their identifiers have in BiGG, VMH, KEGG or MetaCyc, so a group may be only a fragment of its pathway.

1. FmnRD dependent monooxygenase  methanesulfonate
   Methanesulfonate + O2 + Flavin mononucleotide reduced -> Formaldehyde + FMN + H+ + H2O + Sulfite  (cytosol)

2. FMN dependent monooxygenase  hexanesulfonate
   O2 + Flavin mononucleotide reduced + Hexanesulfonate -> FMN + H+ + H2O + Sulfite + Hexanal  (cytosol)

3. FMN dependent monooxygenase  taurine
   O2 + Taurine + Flavin mononucleotide reduced -> FMN + H+ + H2O + Sulfite + Aminoacetaldehyde  (cytosol)